Phosphonate and phosphinate metabolism in Lactiplantibacillus plantarum
Subsystem of Lactobacillus plantarum strain P76 (Tjmoutinho/Lactobacillus), a genome-scale metabolic model of Lactiplantibacillus plantarum. It holds 3 reactions and 3 genes.
The model file names no subsystems; reactions are grouped by the subsystem or pathway that their identifiers have in BiGG, VMH, KEGG or MetaCyc, so a group may be only a fragment of its pathway.

1. CTP:ethanolamine-phosphate cytidylyltransferase, EC 2.7.7.14
   CTP + Ciliatine <=> PPi + H+ + CMPciliatine  (cytosol)
   Genes: 1590_._335_._peg_._34

2. (2-Aminoethyl)phosphonate:pyruvate aminotransferase, EC 2.6.1.37
   Pyruvate + Ciliatine <=> L-Alanine + Phosphonoacetaldehyde  (cytosol)
   Genes: 1590_._335_._peg_._2377

3. 2-Phosphonoacetaldehyde phosphonohydrolase, EC 3.11.1.1
   H2O + Phosphonoacetaldehyde => Phosphate + H+ + Acetaldehyde  (cytosol)
   Genes: 1590_._335_._peg_._2378